Fructose and mannose metabolism in Levilactobacillus brevis
Subsystem of Lactobacillus brevis strain HF01 (Tjmoutinho/Lactobacillus), a genome-scale metabolic model of Levilactobacillus brevis. It holds 5 reactions and 5 genes.
The model file names no subsystems; reactions are grouped by the subsystem or pathway that their identifiers have in BiGG, VMH, KEGG or MetaCyc, so a group may be only a fragment of its pathway.

1. ATP:D-glyceraldehyde 3-phosphotransferase, EC 2.7.1.28
   ATP + D-Glyceraldehyde <-> ADP + H+ + Glyceraldehyde3-phosphate  (cytosol)
   Genes: 1580_._131_._peg_._1777

2. D-Glucitol:NAD+ 2-oxidoreductase, EC 1.1.1.124, 1.1.1.138, 1.1.1.14
   NAD + Sorbitol <-> NADH + H+ + D-Fructose  (cytosol)
   Genes: 1580_._131_._peg_._514

3. ATP:D-fructose 1-phosphotransferase, EC 2.7.1.3
   ATP + D-Fructose <-> ADP + H+ + D-fructose-1-phosphate  (cytosol)
   Genes: 1580_._131_._peg_._1886

4. ATP:D-fructose-1-phosphate 6-phosphotransferase, EC 2.7.1.56
   ATP + D-fructose-1-phosphate <-> ADP + H+ + D-fructose-1,6-bisphosphate  (cytosol)
   Genes: 1580_._131_._peg_._1146

5. L-Rhamnulose-1-phosphate lactaldehyde-lyase, EC 4.1.2.19
   L-Rhamnulose 1-phosphate <-> Glycerone-phosphate + L-Lactaldehyde  (cytosol)
   Genes: 1580_._131_._peg_._47

Genes: 1580_._131_._peg_._1777, 1580_._131_._peg_._1146, 1580_._131_._peg_._1886, 1580_._131_._peg_._514, 1580_._131_._peg_._47